Path2Models BMID000000141077: One carbon pool by folate
Organism: Helicobacter bizzozeronii (strain CIII-1)
13 reactions and 7 genes.
The model assigns no subsystems; reactions are grouped by the KEGG pathway of their KEGG reaction, so a group may be only a fragment of its pathway. Arrows are two-way because the pipeline did not curate directions.

1. 5,10-methylenetetrahydrofolate,NADPH:dUMP C-methyltransferase, EC 2.1.1.148
   H(+) + (6R)-5,10-methylenetetrahydrofolate + dUMP + NADPH ⇌ dTMP + NADP(+) + (6S)-5,6,7,8-tetrahydrofolate  (intracellular)
   Genes: HBZC1_16490
   KEGG R06613

2. 5,10-methylenetetrahydrofolate:NADP+ oxidoreductase, EC 1.5.1.5
   (6R)-5,10-methylenetetrahydrofolate + NADP(+) ⇌ (6R)-5,10-methenyltetrahydrofolate + NADPH  (intracellular)
   Genes: HBZC1_03300
   KEGG R01220

3. R04326, EC 2.1.2.2
   H2O + N(1)-(5-phospho-D-ribosyl)glycinamide(1-) + (6R)-5,10-methenyltetrahydrofolate ⇌ 2 H(+) + N(2)-formyl-N(1)-(5-phospho-D-ribosyl)glycinamide(2-) + (6S)-5,6,7,8-tetrahydrofolate  (intracellular)
   Genes: HBZC1_06890
   KEGG R04326

4. 10-Formyltetrahydrofolate:5'-phosphoribosylglycinamide formyltransferase, EC 2.1.2.2
   H(+) + N(2)-formyl-N(1)-(5-phospho-D-ribosyl)glycinamide(2-) + (6S)-5,6,7,8-tetrahydrofolate ⇌ 10-formyltetrahydrofolate(2-) + N(1)-(5-phospho-D-ribosyl)glycinamide(1-)  (intracellular)
   Genes: HBZC1_06890 or HBZC1_04870
   KEGG R04325

5. 10-Formyltetrahydrofolate:5'-phosphoribosyl-5-amino-4-imidazolecarboxamide formyltransferase, EC 2.1.2.3
   10-formyltetrahydrofolate(2-) + 5-amino-1-(5-phospho-D-ribosyl)imidazole-4-carboxamide(2-) ⇌ 5-formamido-1-(5-phospho-D-ribosyl)imidazole-4-carboxamide(2-) + (6S)-5,6,7,8-tetrahydrofolate  (intracellular)
   Genes: HBZC1_04870 or HBZC1_06890
   KEGG R04560

6. 5,10-Methylenetetrahydrofolate:glycine hydroxymethyltransferase, EC 2.1.2.1
   (6R)-5,10-methylenetetrahydrofolate + H2O + glycine ⇌ L-serine + (6S)-5,6,7,8-tetrahydrofolate  (intracellular)
   Genes: HBZC1_02050
   KEGG R00945

7. 10-Formyltetrahydrofolate:L-methionyl-tRNA N-formyltransferase, EC 2.1.2.9
   (6S)-5,6,7,8-tetrahydrofolate + N-formylmethionyl-tRNA(fMet) ⇌ 10-formyltetrahydrofolate(2-) + Met-tRNA(Met)  (intracellular)
   Genes: HBZC1_14630
   KEGG R03940

8. 5,10-Methenyltetrahydrofolate 5-hydrolase (decyclizing), EC 3.5.4.9, 6.3.4.3
   H2O + (6R)-5,10-methenyltetrahydrofolate ⇌ H(+) + 10-formyltetrahydrofolate(2-)  (intracellular)
   Genes: HBZC1_03300
   KEGG R01655

9. Formate:tetrahydrofolate ligase (ADP-forming), EC 3.5.4.9, 6.3.4.3
   ATP + formate + (6S)-5,6,7,8-tetrahydrofolate ⇌ 10-formyltetrahydrofolate(2-) + ADP + phosphate  (intracellular)
   Genes: HBZC1_04870 or HBZC1_06890
   KEGG R00943

10. 5,10-Methylenetetrahydrofolate:D-alanine 2-hydroxymethyltransferase, EC 2.1.2.7
   D-alanine zwitterion + (6R)-5,10-methylenetetrahydrofolate + H2O ⇌ 2-methylserine zwitterion + (6S)-5,6,7,8-tetrahydrofolate  (intracellular)
   Genes: HBZC1_02050
   KEGG R01225

11. S-aminomethyldihydrolipoylprotein:(6S)-tetrahydrofolate aminomethyltransferase (ammonia-forming), EC 2.1.2.10
   NH4(+) + dihydrolipoylprotein + (6R)-5,10-methylenetetrahydrofolate ⇌ (6S)-5,6,7,8-tetrahydrofolate + S(8)-aminomethyldihydrolipoylprotein  (intracellular)
   Genes: HBZC1_02050
   KEGG R04125

12. 5-Formyltetrahydrofolate cyclo-ligase (ADP-forming), EC 6.3.3.2
   H(+) + ATP + 5-Formyltetrahydrofolate ⇌ H(+) + (6R)-5,10-methenyltetrahydrofolate + ADP + phosphate  (intracellular)
   Genes: HBZC1_18640
   KEGG R02301

13. 5,10-methylenetetrahydrofolate:NAD+ oxidoreductase, EC 1.5.1.15, 1.5.1.5
   (6R)-5,10-methylenetetrahydrofolate + NAD(+) ⇌ NADH(2-) + (6R)-5,10-methenyltetrahydrofolate  (intracellular)
   Genes: HBZC1_03300
   KEGG R01218

Genes: HBZC1_06890, HBZC1_04870, HBZC1_16490, HBZC1_02050, HBZC1_03300, HBZC1_18640, HBZC1_14630